One subsystem of KBase model GCF_000237145.1, a genome-scale metabolic model of Actinoplanes sp. SE50/110: 14 reactions and 35 genes.
The model file names no subsystems; reactions are grouped by the subsystem or pathway that their identifiers have in BiGG, VMH, KEGG or MetaCyc, so a group may be only a fragment of its pathway.

reaction | equation | compartment | EC | gene rule | PMID
L-Aspartic acid:oxygen oxidoreductase (deaminating) | H2O + O2 + L-Aspartate => NH3 + H2O2 + Oxaloacetate | cytosol | 1.4.3.16, 1.4.3.2 | ACPL_RS39445 | -
L-Aspartate:2-oxoglutarate aminotransferase | 2-Oxoglutarate + L-Aspartate <=> L-Glutamate + Oxaloacetate | cytosol | 2.6.1.1 | ACPL_RS09835 and ACPL_RS09095 and ACPL_RS20740 and ACPL_RS08430 and ACPL_RS32865 and ACPL_RS12965 and ACPL_RS04650 and ACPL_RS08410 and ACPL_RS11735 and ACPL_RS29625 and ACPL_RS24325 | -
L-glutamine:D-fructose-6-phosphate isomerase (deaminating) | L-Glutamine + D-fructose-6-phosphate <=> L-Glutamate + D-Glucosamine phosphate | cytosol | 2.6.1.16 | ACPL_RS03670 | -
(S)-1-pyrroline-5-carboxylate:NAD+ oxidoreductase | 2 H2O + NAD + 1-Pyrroline-5-carboxylate <=> NADH + L-Glutamate + H+ | cytosol | 1.5.1.12 | ACPL_RS26570 | -
L-Glutamate:NAD+ oxidoreductase (deaminating) | H2O + NAD + L-Glutamate <=> NADH + NH3 + 2-Oxoglutarate + H+ | cytosol | 1.4.1.2, 1.4.1.3, 1.4.1.4 | ACPL_RS36200 | -
4-Aminobutanoate:2-oxoglutarate aminotransferase | 2-Oxoglutarate + GABA <=> L-Glutamate + 4-Oxobutanoate | cytosol | 2.6.1.19 | ACPL_RS11815 and ACPL_RS19650 | -
L-Glutamate:ammonia ligase (ADP-forming) | ATP + NH3 + L-Glutamate => ADP + Phosphate + L-Glutamine + H+ | cytosol | 6.3.1.2 | (ACPL_RS07295 and ACPL_RS07370) or ACPL_RS11455 | -
L-aspartate:L-glutamine amido-ligase (AMP-forming) | H2O + ATP + L-Aspartate + L-Glutamine => PPi + AMP + L-Glutamate + 2 H+ + L-Asparagine | cytosol | 6.3.5.4 | ACPL_RS24545 and ACPL_RS33375 and ACPL_RS30360 | -
L-glutamate 1-carboxy-lyase (4-aminobutanoate-forming) | L-Glutamate + H+ => CO2 + GABA | cytosol | 4.1.1.15 | ACPL_RS20000 | -
L-Glutamate:NADP+ oxidoreductase (transaminating) | NADP + 2 L-Glutamate <=> NADPH + 2-Oxoglutarate + L-Glutamine + H+ | cytosol | 1.4.1.13 | ACPL_RS15385 and ACPL_RS08530 and ACPL_RS08525 and ACPL_RS03100 | -
L-Glutamine amidohydrolase | H2O + L-Glutamine => NH3 + L-Glutamate | cytosol | 3.5.1.2, 3.5.1.38, 6.3.5.4 | ACPL_RS07290 | -
L-Alanine:NAD+ oxidoreductase (deaminating) | H2O + NAD + L-Alanine <=> NADH + NH3 + Pyruvate + H+ | cytosol | 1.4.1.1 | ACPL_RS30820 and ACPL_RS26130 | -
L-Citrulline:L-aspartate ligase (AMP-forming) | ATP + L-Aspartate + Citrulline <=> PPi + AMP + 2 H+ + L-Argininosuccinate | cytosol | 6.3.4.5 | ACPL_RS31245 | -
2-(Nomega-L-arginino)succinate arginine-lyase (fumarate-forming) | L-Argininosuccinate <=> L-Arginine + Fumarate | cytosol | 4.3.2.1 | ACPL_RS36635 and ACPL_RS31180 and ACPL_RS01275 | -

Subsystem: Alanine, aspartate and glutamate metabolism